Gluconobacter_oxydans_621H_SEED_model (yw595/SEED): Purine conversions
Organism: Gluconobacter oxydans 621H
14 reactions and 9 genes.

reaction | equation | compartment | EC | gene rule | PMID
Adenosine ribohydrolase | H2O + Adenosine ⇌ D-Ribose + Adenine | cytosol | 3.2.2.1 | peg.920 | -
Inosine ribohydrolase | H2O + Inosine ⇌ D-Ribose + HYXN | cytosol | 3.2.2.1 | peg.920 | -
Guanosine ribohydrolase | H2O + Guanosine ⇌ D-Ribose + Guanine | cytosol | 3.2.2.1 | peg.920 | -
Xanthosine ribohydrolase | H2O + Xanthosine ⇌ D-Ribose + XAN | cytosol | 3.2.2.1 | peg.920 | -
Guanine aminohydrolase | H2O + H+ + Guanine → NH3 + XAN | cytosol | 3.5.4.3 | peg.871 | -
IMP:L-aspartate ligase (GDP-forming) | GTP + L-Aspartate + IMP → Phosphate + GDP + 2 H+ + Adenylosuccinate | cytosol | 6.3.4.4 | peg.1398 | -
N6-(1,2-Dicarboxyethyl)AMP AMP-lyase | Adenylosuccinate ⇌ AMP + Fumarate | cytosol | 4.3.2.2 | peg.2233 | -
ATP:AMP phosphotransferase | ATP + dAMP ⇌ ADP + dADP | cytosol | 2.7.4.3 | peg.343 | -
Deoxyadenosine aminohydrolase | H2O + H+ + Deoxyadenosine → NH3 + Deoxyinosine | cytosol | 3.5.4.4 | peg.1387 | -
IMP:NAD+ oxidoreductase | H2O + NAD + IMP ⇌ NADH + H+ + XMP | cytosol | 1.1.1.205 | peg.2199 | -
Xanthosine-5'-phosphate:L-glutamine amido-ligase (AMP-forming) | H2O + ATP + L-Glutamine + XMP → PPi + AMP + L-Glutamate + H+ + GMP | cytosol | 6.3.5.2 | peg.1887 | -
Adenosine aminohydrolase | H2O + H+ + Adenosine → NH3 + Inosine | cytosol | 3.5.4.4 | peg.1387 | -
ATP:AMP phosphotransferase | ATP + AMP ⇌ 2 ADP | cytosol | 2.7.4.3 | peg.343 | -
ATP:nucleoside-diphosphate phosphatransferase | ATP + GDP ⇌ ADP + GTP | cytosol | 2.7.4.6 | peg.1866 | -

Genes: peg.920, peg.1398, peg.1887, peg.2233, peg.871, peg.343, peg.1387, peg.2199, peg.1866